177416.18 (emmamglass/Bacterial_Pathogens_GENRE_Database): Exchange and demand reactions
Organism: Francisella tularensis subsp. tularensis SCHU S4
39 reactions.

Boundary reactions, extracellular, both ways: Na+; Mn2+; Ca2+; Tetrathionate; Co3+; TPP; Dethiobiotin; K+; H2O; H+; mql7; L-Alanine; L-Arginine; L-Asparagine; L-Aspartate; L-Cysteine; L-Glutamine; L-Glutamate; Glycine; L-Histidine; L-Isoleucine; L-Leucine; L-Lysine; L-Methionine; L-Phenylalanine; L-Proline; L-Serine; L-Threonine; L-Tryptophan; L-Tyrosine; L-Valine; D-Glucose; Co2+; Mg; Fe2+; Cl-; O2; Sulfite.

Boundary reactions, cytosol, leaves the system: Biomass.